# Biosynthesis of secondary metabolites - Adhaeribacter radiodurans (part 1 of 3)
KEGG pathway add01110
Organism: Adhaeribacter radiodurans (Prokaryotes > Bacteria > Bacteroidota > Adhaeribacter)
Projected from a reference pathway through KEGG orthologs, so not all of it need apply to this organism.
Class: Pathway map

## Valine/isoleucine biosynthesis, pyruvate => valine / 2-oxobutanoate => isoleucine (module M00019, complete in this genome)
Step 1: Pyruvate <=> (S)-2-Acetolactate. (S)-2-Acetolactate + CO2 <=> 2 Pyruvate (R00226, EC 2.2.1.6). Catalysed by acetolactate synthase I/II/III large subunit: HUW48_13345, ilvB (HUW48_22705); acetolactate synthase I/III small subunit: ilvN (HUW48_22700).
Step 2: (S)-2-Acetolactate <=> 3-Hydroxy-3-methyl-2-oxobutanoic acid (R05071, EC 1.1.1.86). Catalysed by ketol-acid reductoisomerase: ilvC (HUW48_22695).
Step 3: 3-Hydroxy-3-methyl-2-oxobutanoic acid <=> (R)-2,3-Dihydroxy-3-methylbutanoate. (R)-2,3-Dihydroxy-3-methylbutanoate + NADP+ <=> 3-Hydroxy-3-methyl-2-oxobutanoic acid + NADPH + H+ (R04440, EC 1.1.1.86). Catalysed by ketol-acid reductoisomerase: ilvC.
- Alternative to steps 2-3: (S)-2-Acetolactate => (R)-2,3-Dihydroxy-3-methylbutanoate. (R)-2,3-Dihydroxy-3-methylbutanoate + NADP+ <=> (S)-2-Acetolactate + NADPH + H+ (R04439, EC 1.1.1.86). Catalysed by ketol-acid reductoisomerase: ilvC.
Step 4: (R)-2,3-Dihydroxy-3-methylbutanoate <=> 3-Methyl-2-oxobutanoic acid. (R)-2,3-Dihydroxy-3-methylbutanoate <=> 3-Methyl-2-oxobutanoic acid + H2O (R04441, EC 4.2.1.9). Catalysed by dihydroxy-acid dehydratase: ilvD (HUW48_22710).
Step 5: 3-Methyl-2-oxobutanoic acid <=> L-Valine. L-Valine + 2-Oxoglutarate <=> 3-Methyl-2-oxobutanoic acid + L-Glutamate (R01214, EC 2.6.1.42). Catalysed by branched-chain amino acid aminotransferase: HUW48_01110, HUW48_11530, HUW48_19580.
Step 6: New starting compound: 2-Oxobutanoate <=> (S)-2-Aceto-2-hydroxybutanoate. Pyruvate + 2-Oxobutanoate <=> (S)-2-Aceto-2-hydroxybutanoate + CO2 (R08648, EC 2.2.1.6). Catalysed by acetolactate synthase I/II/III large subunit: HUW48_13345, ilvB; acetolactate synthase I/III small subunit: ilvN.
Step 7: (S)-2-Aceto-2-hydroxybutanoate <=> (R)-3-Hydroxy-3-methyl-2-oxopentanoate (R05069, EC 1.1.1.86). Catalysed by ketol-acid reductoisomerase: ilvC.
Step 8: (R)-3-Hydroxy-3-methyl-2-oxopentanoate <=> (R)-2,3-Dihydroxy-3-methylpentanoate. (R)-2,3-Dihydroxy-3-methylpentanoate + NADP+ <=> (R)-3-Hydroxy-3-methyl-2-oxopentanoate + NADPH + H+ (R05068, EC 1.1.1.86). Catalysed by ketol-acid reductoisomerase: ilvC.
Step 9: (R)-2,3-Dihydroxy-3-methylpentanoate <=> (S)-3-Methyl-2-oxopentanoic acid. (R)-2,3-Dihydroxy-3-methylpentanoate <=> (S)-3-Methyl-2-oxopentanoic acid + H2O (R05070, EC 4.2.1.9). Catalysed by dihydroxy-acid dehydratase: ilvD.
Step 10: (S)-3-Methyl-2-oxopentanoic acid <=> L-Isoleucine. L-Isoleucine + 2-Oxoglutarate <=> (S)-3-Methyl-2-oxopentanoic acid + L-Glutamate (R02199, EC 2.6.1.42). Catalysed by branched-chain amino acid aminotransferase: HUW48_01110, HUW48_11530, HUW48_19580.

## Histidine biosynthesis, PRPP => histidine (module M00026, complete in this genome)
Step 1: 5-Phospho-alpha-D-ribose 1-diphosphate <=> 1-(5-Phospho-D-ribosyl)-ATP. 1-(5-Phospho-D-ribosyl)-ATP + Diphosphate <=> ATP + 5-Phospho-alpha-D-ribose 1-diphosphate (R01071, EC 2.4.2.17). Catalysed by ATP phosphoribosyltransferase: HUW48_10465.
Step 2: 1-(5-Phospho-D-ribosyl)-ATP <=> Phosphoribosyl-AMP. 1-(5-Phospho-D-ribosyl)-ATP + H2O <=> Phosphoribosyl-AMP + Diphosphate (R04035, EC 3.6.1.31). Catalysed by phosphoribosyl-AMP cyclohydrolase / phosphoribosyl-ATP pyrophosphohydrolase: HUW48_10500.
Step 3: Phosphoribosyl-AMP <=> 5-(5-Phospho-D-ribosylaminoformimino)-1-(5-phosphoribosyl)-imidazole-4-carboxamide. Phosphoribosyl-AMP + H2O <=> 5-(5-Phospho-D-ribosylaminoformimino)-1-(5-phosphoribosyl)-imidazole-4-carboxamide (R04037, EC 3.5.4.19). Catalysed by phosphoribosyl-AMP cyclohydrolase / phosphoribosyl-ATP pyrophosphohydrolase: HUW48_10500.
Step 4: 5-(5-Phospho-D-ribosylaminoformimino)-1-(5-phosphoribosyl)-imidazole-4-carboxamide <=> N-(5'-Phospho-D-1'-ribulosylformimino)-5-amino-1-(5''-phospho-D-ribosyl)-4-imidazolecarboxamide (R04640, EC 5.3.1.16). Catalysed by phosphoribosylformimino-5-aminoimidazole carboxamide ribotide isomerase: hisA (HUW48_10490).
Step 5: N-(5'-Phospho-D-1'-ribulosylformimino)-5-amino-1-(5''-phospho-D-ribosyl)-4-imidazolecarboxamide <=> D-erythro-1-(Imidazol-4-yl)glycerol 3-phosphate. N-(5'-Phospho-D-1'-ribulosylformimino)-5-amino-1-(5''-phospho-D-ribosyl)-4-imidazolecarboxamide + L-Glutamine <=> D-erythro-1-(Imidazol-4-yl)glycerol 3-phosphate + 1-(5'-Phosphoribosyl)-5-amino-4-imidazolecarboxamide + L-Glutamate (R04558, EC 4.3.2.10). Catalysed by imidazole glycerol-phosphate synthase subunit HisF: hisF (HUW48_10495); imidazole glycerol-phosphate synthase subunit HisH: hisH (HUW48_10485).
Step 6: D-erythro-1-(Imidazol-4-yl)glycerol 3-phosphate <=> 3-(Imidazol-4-yl)-2-oxopropyl phosphate. D-erythro-1-(Imidazol-4-yl)glycerol 3-phosphate <=> 3-(Imidazol-4-yl)-2-oxopropyl phosphate + H2O (R03457, EC 4.2.1.19). Catalysed by imidazoleglycerol-phosphate dehydratase / histidinol-phosphatase: hisB (HUW48_10480).
Step 7: 3-(Imidazol-4-yl)-2-oxopropyl phosphate <=> L-Histidinol phosphate. L-Histidinol phosphate + 2-Oxoglutarate <=> 3-(Imidazol-4-yl)-2-oxopropyl phosphate + L-Glutamate (R03243, EC 2.6.1.9). Catalysed by histidinol-phosphate aminotransferase: hisC (HUW48_10475), HUW48_25510.
Step 8: L-Histidinol phosphate <=> L-Histidinol. L-Histidinol phosphate + H2O <=> L-Histidinol + Orthophosphate (R03013, EC 3.1.3.15). Catalysed by imidazoleglycerol-phosphate dehydratase / histidinol-phosphatase: hisB.
Step 9: L-Histidinol <=> L-Histidinal. L-Histidinol + NAD+ <=> L-Histidinal + NADH + H+ (R03012, EC 1.1.1.23). Catalysed by histidinol dehydrogenase: hisD (HUW48_10470).
Step 10: L-Histidinal <=> L-Histidine. L-Histidinal + H2O + NAD+ <=> L-Histidine + NADH + H+ (R01163, EC 1.1.1.23). Catalysed by histidinol dehydrogenase: hisD.

## Heme biosynthesis, plants and bacteria, glutamate => heme (module M00121, complete in this genome)
Step 1: L-Glutamate <=> L-Glutamyl-tRNA(Glu). tRNA(Glu) + L-Glutamate + ATP <=> L-Glutamyl-tRNA(Glu) + Diphosphate + AMP (R05578, EC 6.1.1.17). Catalysed by glutamyl-tRNA synthetase: HUW48_24575.
Step 2: L-Glutamyl-tRNA(Glu) <=> (S)-4-Amino-5-oxopentanoate. L-Glutamyl-tRNA(Glu) + NADPH + H+ <=> (S)-4-Amino-5-oxopentanoate + tRNA(Glu) + NADP+ (R04109, EC 1.2.1.70). Catalysed by glutamyl-tRNA reductase: HUW48_00735, HUW48_06555.
Step 3: (S)-4-Amino-5-oxopentanoate <=> 5-Aminolevulinate. 5-Aminolevulinate <=> (S)-4-Amino-5-oxopentanoate (R02272, EC 5.4.3.8). Catalysed by glutamate-1-semialdehyde 2,1-aminomutase: hemL (HUW48_13530).
Step 4: 5-Aminolevulinate <=> Porphobilinogen. 2 5-Aminolevulinate <=> Porphobilinogen + 2 H2O (R00036, EC 4.2.1.24). Catalysed by porphobilinogen synthase: hemB (HUW48_02865).
Step 5: Porphobilinogen <=> Hydroxymethylbilane. 4 Porphobilinogen + H2O <=> Hydroxymethylbilane + 4 Ammonia (R00084, EC 2.5.1.61). Catalysed by hydroxymethylbilane synthase: hemC (HUW48_03690).
Step 6: Hydroxymethylbilane <=> Uroporphyrinogen III. Hydroxymethylbilane <=> Uroporphyrinogen III + H2O (R03165, EC 4.2.1.75). Catalysed by uroporphyrinogen-III synthase: HUW48_02050.
Step 7: Uroporphyrinogen III <=> Coproporphyrinogen III. Uroporphyrinogen III <=> Coproporphyrinogen III + 4 CO2 (R03197, EC 4.1.1.37). Catalysed by uroporphyrinogen decarboxylase: hemE (HUW48_01670).
Step 8: Coproporphyrinogen III <=> Protoporphyrinogen IX. Coproporphyrinogen III + Oxygen <=> Protoporphyrinogen IX + 2 CO2 + 2 H2O (R03220, EC 1.3.3.3). Catalysed by coproporphyrinogen III oxidase: hemF (HUW48_12010). Alternatively: Coproporphyrinogen III + 2 S-Adenosyl-L-methionine <=> Protoporphyrinogen IX + 2 CO2 + 2 L-Methionine + 2 5'-Deoxyadenosine (R06895, EC 1.3.98.3). Catalysed by oxygen-independent coproporphyrinogen III oxidase: hemN (HUW48_00835).
Step 9: Protoporphyrinogen IX => Protoporphyrin. Protoporphyrinogen IX + 3 Acceptor <=> Protoporphyrin + 3 Reduced acceptor (R12605, EC 1.3.99.-). Catalysed by protoporphyrinogen IX oxidase: HUW48_01830.
Step 10: Protoporphyrin <=> Heme. Protoporphyrin + Fe2+ <=> Heme + 2 H+ (R00310, EC 4.98.1.1). Catalysed by protoporphyrin/coproporphyrin ferrochelatase: hemH (HUW48_02725).

## Lysine biosynthesis, DAP aminotransferase pathway, aspartate => lysine (module M00527, complete in this genome)
Step 1: L-Aspartate <=> 4-Phospho-L-aspartate. ATP + L-Aspartate <=> ADP + 4-Phospho-L-aspartate (R00480, EC 2.7.2.4). Catalysed by aspartate kinase: HUW48_05300, HUW48_06250, HUW48_07780; bifunctional aspartokinase / homoserine dehydrogenase 1: thrA (HUW48_22715).
Step 2: 4-Phospho-L-aspartate <=> L-Aspartate 4-semialdehyde. L-Aspartate 4-semialdehyde + Orthophosphate + NADP+ <=> 4-Phospho-L-aspartate + NADPH + H+ (R02291, EC 1.2.1.11). Catalysed by aspartate-semialdehyde dehydrogenase: HUW48_19955.
Step 3: L-Aspartate 4-semialdehyde <=> (2S,4S)-4-Hydroxy-2,3,4,5-tetrahydrodipicolinate. L-Aspartate 4-semialdehyde + Pyruvate <=> (2S,4S)-4-Hydroxy-2,3,4,5-tetrahydrodipicolinate + H2O (R10147, EC 4.3.3.7). Catalysed by 4-hydroxy-tetrahydrodipicolinate synthase: HUW48_16030.
Step 4: (2S,4S)-4-Hydroxy-2,3,4,5-tetrahydrodipicolinate <=> 2,3,4,5-Tetrahydrodipicolinate. 2,3,4,5-Tetrahydrodipicolinate + NAD+ + H2O <=> (2S,4S)-4-Hydroxy-2,3,4,5-tetrahydrodipicolinate + NADH + H+ (R04198, EC 1.17.1.8). Catalysed by 4-hydroxy-tetrahydrodipicolinate reductase: dapB (HUW48_07995). Alternatively: 2,3,4,5-Tetrahydrodipicolinate + NADP+ + H2O <=> (2S,4S)-4-Hydroxy-2,3,4,5-tetrahydrodipicolinate + NADPH + H+ (R04199, EC 1.17.1.8). Catalysed by 4-hydroxy-tetrahydrodipicolinate reductase: dapB.
Step 5: 2,3,4,5-Tetrahydrodipicolinate <=> LL-2,6-Diaminoheptanedioate. LL-2,6-Diaminoheptanedioate + 2-Oxoglutarate <=> 2,3,4,5-Tetrahydrodipicolinate + L-Glutamate + H2O (R07613, EC 2.6.1.83). Catalysed by LL-diaminopimelate aminotransferase: HUW48_17970.
Step 6: LL-2,6-Diaminoheptanedioate <=> meso-2,6-Diaminoheptanedioate (R02735, EC 5.1.1.7). Catalysed by diaminopimelate epimerase: HUW48_20360.
Step 7: meso-2,6-Diaminoheptanedioate <=> L-Lysine. meso-2,6-Diaminoheptanedioate <=> L-Lysine + CO2 (R00451, EC 4.1.1.20). Catalysed by diaminopimelate decarboxylase: lysA (HUW48_05295).

## Tryptophan biosynthesis, chorismate => tryptophan (module M00023, complete in this genome)
Step 1: Chorismate <=> Anthranilate. Chorismate + Ammonia <=> Anthranilate + Pyruvate + H2O (R00985, EC 4.1.3.27). Catalysed by anthranilate synthase component I: HUW48_14930; anthranilate synthase component II: HUW48_14920. Alternatively: Chorismate + L-Glutamine <=> Anthranilate + Pyruvate + L-Glutamate (R00986, EC 4.1.3.27). Catalysed by anthranilate synthase component I: HUW48_14930; anthranilate synthase component II: HUW48_14920.
Step 2: Anthranilate <=> N-(5-Phospho-D-ribosyl)anthranilate. N-(5-Phospho-D-ribosyl)anthranilate + Diphosphate <=> Anthranilate + 5-Phospho-alpha-D-ribose 1-diphosphate (R01073, EC 2.4.2.18). Catalysed by anthranilate phosphoribosyltransferase: trpD (HUW48_14915).
Step 3: N-(5-Phospho-D-ribosyl)anthranilate <=> 1-(2-Carboxyphenylamino)-1-deoxy-D-ribulose 5-phosphate (R03509, EC 5.3.1.24). Catalysed by phosphoribosylanthranilate isomerase: HUW48_10430, HUW48_14905.
Step 4: 1-(2-Carboxyphenylamino)-1-deoxy-D-ribulose 5-phosphate <=> Indoleglycerol phosphate. 1-(2-Carboxyphenylamino)-1-deoxy-D-ribulose 5-phosphate <=> Indoleglycerol phosphate + CO2 + H2O (R03508, EC 4.1.1.48). Catalysed by indole-3-glycerol phosphate synthase: trpC (HUW48_14910).
Step 5: Indoleglycerol phosphate <=> L-Tryptophan. L-Serine + Indoleglycerol phosphate <=> L-Tryptophan + D-Glyceraldehyde 3-phosphate + H2O (R02722, EC 4.2.1.20). Catalysed by tryptophan synthase alpha chain: HUW48_14895; tryptophan synthase beta chain: trpB (HUW48_14900).

## Threonine biosynthesis, aspartate => homoserine => threonine (module M00018, complete in this genome)
Step 1: L-Aspartate <=> 4-Phospho-L-aspartate. Reaction R00480 (HUW48_05300, HUW48_06250, HUW48_07780, thrA), as in step 1 of module M00527.
Step 2: 4-Phospho-L-aspartate <=> L-Aspartate 4-semialdehyde. Reaction R02291 (HUW48_19955), as in step 2 of module M00527.
Step 3: L-Aspartate 4-semialdehyde <=> L-Homoserine. L-Homoserine + NAD+ <=> L-Aspartate 4-semialdehyde + NADH + H+ (R01773, EC 1.1.1.3). Catalysed by homoserine dehydrogenase: HUW48_03010; bifunctional aspartokinase / homoserine dehydrogenase 1: thrA. Alternatively: L-Homoserine + NADP+ <=> L-Aspartate 4-semialdehyde + NADPH + H+ (R01775, EC 1.1.1.3). Catalysed by homoserine dehydrogenase: HUW48_03010; bifunctional aspartokinase / homoserine dehydrogenase 1: thrA.
Step 4: L-Homoserine <=> O-Phospho-L-homoserine. ATP + L-Homoserine <=> ADP + O-Phospho-L-homoserine (R01771, EC 2.7.1.39). Catalysed by homoserine kinase: HUW48_22720.
Step 5: O-Phospho-L-homoserine <=> L-Threonine. O-Phospho-L-homoserine + H2O <=> L-Threonine + Orthophosphate (R01466, EC 4.2.3.1). Catalysed by threonine synthase: thrC (HUW48_22725).

## Lycopene biosynthesis, geranylgeranyl-PP => lycopene (module M00097, complete in this genome)
Step 1: Geranylgeranyl diphosphate <=> Prephytoene diphosphate. 2 Geranylgeranyl diphosphate <=> Diphosphate + Prephytoene diphosphate (R02065, EC 2.5.1.32). Catalysed by 15-cis-phytoene synthase: HUW48_15840.
Step 2: Prephytoene diphosphate <=> 15-cis-Phytoene. Prephytoene diphosphate <=> Diphosphate + 15-cis-Phytoene (R04218, EC 2.5.1.32). Catalysed by 15-cis-phytoene synthase: HUW48_15840.
Step 3: 15-cis-Phytoene <=> 15,9'-dicis-Phytofluene. Reaction R09653. No gene is listed for this step.
Step 4: 15,9'-dicis-Phytofluene <=> 9,15,9'-tricis-zeta-Carotene. Reaction R09654. No gene is listed for this step.
Step 5: 9,15,9'-tricis-zeta-Carotene <=> 9,9'-dicis-zeta-Carotene. Reaction R09655. No gene is listed for this step.
Step 6: 9,9'-dicis-zeta-Carotene <=> 7,9,9'-tricis-Neurosporene. Reaction R09656. No gene is listed for this step.
Step 7: 7,9,9'-tricis-Neurosporene <=> 7,9,7',9'-tetracis-Lycopene. Reaction R09658. No gene is listed for this step.
Step 8: 7,9,7',9'-tetracis-Lycopene <=> Lycopene. Reaction R07512. No gene is listed for this step.
Step 9: From the product of step 2: 15-cis-Phytoene <=> all-trans-Phytofluene. 15-cis-Phytoene + Acceptor <=> all-trans-Phytofluene + Reduced acceptor (R09692, EC 1.3.99.28, 1.3.99.29, 1.3.99.31). Catalysed by phytoene desaturase: crtI (HUW48_15845).
Step 10: all-trans-Phytofluene <=> all-trans-zeta-Carotene. all-trans-Phytofluene + Acceptor <=> all-trans-zeta-Carotene + Reduced acceptor (R04787, EC 1.3.99.28, 1.3.99.29, 1.3.99.31). Catalysed by phytoene desaturase: crtI.
Step 11: all-trans-zeta-Carotene <=> all-trans-Neurosporene. all-trans-zeta-Carotene + Reduced acceptor + Oxygen <=> all-trans-Neurosporene + 2 H2O + Acceptor (R04798, EC 1.3.99.26, 1.3.99.28, 1.3.99.31). Catalysed by phytoene desaturase: crtI.
Step 12: all-trans-Neurosporene <=> Lycopene. all-trans-Neurosporene + Reduced acceptor + Oxygen <=> Lycopene + Acceptor + 2 H2O (R04800, EC 1.3.99.26, 1.3.99.31). Catalysed by phytoene desaturase: crtI.

## Pantothenate biosynthesis, valine/L-aspartate => pantothenate (module M00119, complete in this genome)
Step 1: L-Valine <=> 3-Methyl-2-oxobutanoic acid. Reaction R01214 (HUW48_01110, HUW48_11530, HUW48_19580), as in step 5 of module M00019.
Step 2: 3-Methyl-2-oxobutanoic acid <=> 2-Dehydropantoate. 5,10-Methylenetetrahydrofolate + 3-Methyl-2-oxobutanoic acid + H2O <=> Tetrahydrofolate + 2-Dehydropantoate (R01226, EC 2.1.2.11). Catalysed by 3-methyl-2-oxobutanoate hydroxymethyltransferase: panB (HUW48_01640).
Step 3: 2-Dehydropantoate <=> (R)-Pantoate. (R)-Pantoate + NADP+ <=> 2-Dehydropantoate + NADPH + H+ (R02472, EC 1.1.1.169). Catalysed by 2-dehydropantoate 2-reductase: HUW48_00945.
Step 4: New starting compound: L-Aspartate <=> beta-Alanine. L-Aspartate <=> beta-Alanine + CO2 (R00489, EC 4.1.1.11). Catalysed by aspartate 1-decarboxylase: HUW48_24615.
Step 5: (R)-Pantoate + beta-Alanine <=> Pantothenate. ATP + (R)-Pantoate + beta-Alanine <=> AMP + Diphosphate + Pantothenate (R02473, EC 6.3.2.1). Catalysed by pantoate--beta-alanine ligase: HUW48_24610.

## Leucine biosynthesis, 2-oxoisovalerate => 2-oxoisocaproate (module M00432, complete in this genome)
Step 1: 3-Methyl-2-oxobutanoic acid + Acetyl-CoA <=> alpha-Isopropylmalate. alpha-Isopropylmalate + CoA <=> Acetyl-CoA + 3-Methyl-2-oxobutanoic acid + H2O (R01213, EC 2.3.3.13). Catalysed by 2-isopropylmalate synthase: HUW48_22730.
Step 2: alpha-Isopropylmalate <=> (2R,3S)-3-Isopropylmalate. alpha-Isopropylmalate <=> 2-Isopropylmaleate + H2O (R03968, EC 4.2.1.33). Catalysed by 3-isopropylmalate/(R)-2-methylmalate dehydratase large subunit: leuC (HUW48_22735); 3-isopropylmalate/(R)-2-methylmalate dehydratase small subunit: leuD (HUW48_22740). Then: (2R,3S)-3-Isopropylmalate <=> 2-Isopropylmaleate + H2O (R04001, EC 4.2.1.33). Catalysed by 3-isopropylmalate/(R)-2-methylmalate dehydratase large subunit: leuC; 3-isopropylmalate/(R)-2-methylmalate dehydratase small subunit: leuD.
Step 3: (2R,3S)-3-Isopropylmalate => 4-Methyl-2-oxopentanoate. (2R,3S)-3-Isopropylmalate + NAD+ <=> (2S)-2-Isopropyl-3-oxosuccinate + NADH + H+ (R04426, EC 1.1.1.85). Catalysed by 3-isopropylmalate dehydrogenase: leuB (HUW48_05185). Then: 4-Methyl-2-oxopentanoate + CO2 <=> (2S)-2-Isopropyl-3-oxosuccinate (R01652). Non-enzymatic.

## dTDP-L-Rha biosynthesis, Glc-1P => dTDP-L-Rha (module M00793, complete in this genome)
Step 1: D-Glucose 1-phosphate <=> dTDP-glucose. dTTP + D-Glucose 1-phosphate <=> Diphosphate + dTDP-glucose (R02328, EC 2.7.7.24). Catalysed by glucose-1-phosphate thymidylyltransferase: HUW48_20000, rfbA (HUW48_25905).
Step 2: dTDP-glucose <=> dTDP-4-oxo-6-deoxy-D-glucose. dTDP-glucose <=> dTDP-4-oxo-6-deoxy-D-glucose + H2O (R06513, EC 4.2.1.46). Catalysed by dTDP-glucose 4,6-dehydratase: HUW48_21420, rfbB (HUW48_25895).
Step 3: dTDP-4-oxo-6-deoxy-D-glucose <=> dTDP-4-dehydro-beta-L-rhamnose (R06514, EC 5.1.3.13). Catalysed by dTDP-4-dehydrorhamnose 3,5-epimerase: rfbC (HUW48_22375).
Step 4: dTDP-4-dehydro-beta-L-rhamnose <=> dTDP-L-rhamnose. dTDP-L-rhamnose + NADP+ <=> dTDP-4-dehydro-beta-L-rhamnose + NADPH + H+ (R02777, EC 1.1.1.133). Catalysed by dTDP-4-dehydrorhamnose reductase: HUW48_05165, HUW48_20380.

## Astaxanthin biosynthesis, beta-carotene => astaxanthin (module M01044, complete in this genome)
Step 1: beta-Carotene <=> Echinenone. beta-Carotene + 2 Reduced acceptor + 2 Oxygen <=> Echinenone + 2 Acceptor + 3 H2O (R05345, EC 1.14.99.63). Catalysed by beta-carotene/zeaxanthin 4-ketolase: HUW48_15820.
Step 2: Echinenone <=> Canthaxanthin. Echinenone + 2 Reduced acceptor + 2 Oxygen <=> Canthaxanthin + 2 Acceptor + 3 H2O (R07563, EC 1.14.99.63). Catalysed by beta-carotene/zeaxanthin 4-ketolase: HUW48_15820.
Step 3: Canthaxanthin <=> Phoenicoxanthin. Canthaxanthin + 2 Reduced ferredoxin + H+ + Oxygen <=> Phoenicoxanthin + 2 Oxidized ferredoxin + H2O (R07568, EC 1.14.15.24). Catalysed by beta-carotene 3-hydroxylase: HUW48_15860.
Step 4: Phoenicoxanthin <=> Astaxanthin. Phoenicoxanthin + 2 Reduced ferredoxin + H+ + Oxygen <=> Astaxanthin + 2 Oxidized ferredoxin + H2O (R07572, EC 1.14.15.24). Catalysed by beta-carotene 3-hydroxylase: HUW48_15860.

## Riboflavin biosynthesis, plants and bacteria, GTP => riboflavin/FMN/FAD (module M00125, partly present)
Step 1: GTP <=> 2,5-Diamino-6-(5-phospho-D-ribosylamino)pyrimidin-4(3H)-one. GTP + 4 H2O <=> Formate + 2,5-Diamino-6-(5-phospho-D-ribosylamino)pyrimidin-4(3H)-one + 2 Orthophosphate (R00425, EC 3.5.4.25). Catalysed by 3,4-dihydroxy 2-butanone 4-phosphate synthase / GTP cyclohydrolase II: HUW48_15645.
Step 2: 2,5-Diamino-6-(5-phospho-D-ribosylamino)pyrimidin-4(3H)-one <=> 5-Amino-6-(5'-phosphoribosylamino)uracil. 2,5-Diamino-6-(5-phospho-D-ribosylamino)pyrimidin-4(3H)-one + H2O <=> 5-Amino-6-(5'-phosphoribosylamino)uracil + Ammonia (R03459, EC 3.5.4.26). Catalysed by diaminohydroxyphosphoribosylaminopyrimidine deaminase / 5-amino-6-(5-phosphoribosylamino)uracil reductase: ribD (HUW48_25870).
Step 3: 5-Amino-6-(5'-phosphoribosylamino)uracil <=> 5-Amino-6-(5'-phospho-D-ribitylamino)uracil. 5-Amino-6-(5'-phospho-D-ribitylamino)uracil + NADP+ <=> 5-Amino-6-(5'-phosphoribosylamino)uracil + NADPH + H+ (R03458, EC 1.1.1.193). Catalysed by diaminohydroxyphosphoribosylaminopyrimidine deaminase / 5-amino-6-(5-phosphoribosylamino)uracil reductase: ribD.
Step 4: 5-Amino-6-(5'-phospho-D-ribitylamino)uracil <=> 5-Amino-6-(1-D-ribitylamino)uracil. Reaction R07280. No gene is listed for this step.
Step 5: New starting compound: D-Ribulose 5-phosphate <=> L-3,4-Dihydroxybutan-2-one 4-phosphate. D-Ribulose 5-phosphate <=> L-3,4-Dihydroxybutan-2-one 4-phosphate + Formate (R07281, EC 4.1.99.12). Catalysed by 3,4-dihydroxy 2-butanone 4-phosphate synthase / GTP cyclohydrolase II: HUW48_15645.
Step 6: 5-Amino-6-(1-D-ribitylamino)uracil + L-3,4-Dihydroxybutan-2-one 4-phosphate <=> 6,7-Dimethyl-8-(D-ribityl)lumazine. 5-Amino-6-(1-D-ribitylamino)uracil + L-3,4-Dihydroxybutan-2-one 4-phosphate <=> 6,7-Dimethyl-8-(D-ribityl)lumazine + 2 H2O + Orthophosphate (R04457, EC 2.5.1.78). Catalysed by 6,7-dimethyl-8-ribityllumazine synthase: HUW48_25395.
Step 7: 6,7-Dimethyl-8-(D-ribityl)lumazine <=> Riboflavin. 2 6,7-Dimethyl-8-(D-ribityl)lumazine <=> Riboflavin + 5-Amino-6-(1-D-ribitylamino)uracil (R00066, EC 2.5.1.9). Catalysed by riboflavin synthase: HUW48_12050.
Step 8: Riboflavin <=> FMN. ATP + Riboflavin <=> ADP + FMN (R00549, EC 2.7.1.26). Catalysed by riboflavin kinase / FMN adenylyltransferase: HUW48_07425.
Step 9: FMN <=> FAD. ATP + FMN <=> Diphosphate + FAD (R00161, EC 2.7.7.2). Catalysed by riboflavin kinase / FMN adenylyltransferase: HUW48_07425.

## Menaquinone biosynthesis, chorismate (+ polyprenyl-PP) => menaquinol (module M00116, partly present)
Step 1: Chorismate <=> Isochorismate (R01717, EC 5.4.4.2). Catalysed by isochorismate synthase: HUW48_11050.
Step 2: Isochorismate <=> 2-Succinyl-5-enolpyruvyl-6-hydroxy-3-cyclohexene-1-carboxylate. Isochorismate + 2-Oxoglutarate <=> 2-Succinyl-5-enolpyruvyl-6-hydroxy-3-cyclohexene-1-carboxylate + CO2 (R08165, EC 2.2.1.9). Catalysed by 2-succinyl-5-enolpyruvyl-6-hydroxy-3-cyclohexene-1-carboxylate synthase: menD (HUW48_11055).
Step 3: 2-Succinyl-5-enolpyruvyl-6-hydroxy-3-cyclohexene-1-carboxylate <=> (1R,6R)-6-Hydroxy-2-succinylcyclohexa-2,4-diene-1-carboxylate. Reaction R08166. No gene is listed for this step.
Step 4: (1R,6R)-6-Hydroxy-2-succinylcyclohexa-2,4-diene-1-carboxylate <=> 2-Succinylbenzoate. 2-Succinylbenzoate + H2O <=> (1R,6R)-6-Hydroxy-2-succinylcyclohexa-2,4-diene-1-carboxylate (R04031, EC 4.2.1.113). Catalysed by o-succinylbenzoate synthase: HUW48_10810.
Step 5: 2-Succinylbenzoate <=> 2-Succinylbenzoyl-CoA. ATP + 2-Succinylbenzoate + CoA <=> AMP + Diphosphate + 2-Succinylbenzoyl-CoA (R04030, EC 6.2.1.26). Catalysed by o-succinylbenzoate---CoA ligase: HUW48_11075.
Step 6: 2-Succinylbenzoyl-CoA <=> 1,4-Dihydroxy-2-naphthoyl-CoA. 2-Succinylbenzoyl-CoA <=> 1,4-Dihydroxy-2-naphthoyl-CoA + H2O (R07263, EC 4.1.3.36). Catalysed by naphthoate synthase: menB (HUW48_11070).
Step 7: 1,4-Dihydroxy-2-naphthoyl-CoA <=> 1,4-Dihydroxy-2-naphthoate. 1,4-Dihydroxy-2-naphthoyl-CoA + H2O <=> 1,4-Dihydroxy-2-naphthoate + CoA (R07262, EC 3.1.2.28). Catalysed by 1,4-dihydroxy-2-naphthoyl-CoA hydrolase: HUW48_11045.
Step 8: 1,4-Dihydroxy-2-naphthoate + all-trans-Polyprenyl diphosphate <=> Demethylmenaquinol. all-trans-Polyprenyl diphosphate + 1,4-Dihydroxy-2-naphthoate <=> Demethylmenaquinol + Diphosphate + CO2 (R10757, EC 2.5.1.74). Catalysed by 1,4-dihydroxy-2-naphthoate polyprenyltransferase: HUW48_20915.
Step 9: Demethylmenaquinol <=> Menaquinol. Demethylmenaquinol + S-Adenosyl-L-methionine <=> Menaquinol + S-Adenosyl-L-homocysteine (R09736, EC 2.1.1.163). Catalysed by demethylmenaquinone methyltransferase / 2-methoxy-6-polyprenyl-1,4-benzoquinol methylase: ubiE (HUW48_07810).

## C5 isoprenoid biosynthesis, non-mevalonate pathway (module M00096, partly present)
Step 1: D-Glyceraldehyde 3-phosphate + Pyruvate <=> 1-Deoxy-D-xylulose 5-phosphate. Pyruvate + D-Glyceraldehyde 3-phosphate <=> 1-Deoxy-D-xylulose 5-phosphate + CO2 (R05636, EC 2.2.1.7). Catalysed by 1-deoxy-D-xylulose-5-phosphate synthase: HUW48_19970.
Step 2: 1-Deoxy-D-xylulose 5-phosphate <=> 2-C-Methyl-D-erythritol 4-phosphate. 2-C-Methyl-D-erythritol 4-phosphate + NADP+ <=> 1-Deoxy-D-xylulose 5-phosphate + NADPH + H+ (R05688, EC 1.1.1.267). Catalysed by 1-deoxy-D-xylulose-5-phosphate reductoisomerase: HUW48_18185.
Step 3: 2-C-Methyl-D-erythritol 4-phosphate <=> 4-(Cytidine 5'-diphospho)-2-C-methyl-D-erythritol. 2-C-Methyl-D-erythritol 4-phosphate + CTP <=> 4-(Cytidine 5'-diphospho)-2-C-methyl-D-erythritol + Diphosphate (R05633, EC 2.7.7.60). Catalysed by 2-C-methyl-D-erythritol 4-phosphate cytidylyltransferase: HUW48_19600.
Step 4: 4-(Cytidine 5'-diphospho)-2-C-methyl-D-erythritol <=> 2-Phospho-4-(cytidine 5'-diphospho)-2-C-methyl-D-erythritol. 4-(Cytidine 5'-diphospho)-2-C-methyl-D-erythritol + ATP <=> 2-Phospho-4-(cytidine 5'-diphospho)-2-C-methyl-D-erythritol + ADP (R05634, EC 2.7.1.148). Catalysed by 4-diphosphocytidyl-2-C-methyl-D-erythritol kinase: HUW48_03635.
Step 5: 2-Phospho-4-(cytidine 5'-diphospho)-2-C-methyl-D-erythritol <=> 2-C-Methyl-D-erythritol 2,4-cyclodiphosphate. 2-Phospho-4-(cytidine 5'-diphospho)-2-C-methyl-D-erythritol <=> 2-C-Methyl-D-erythritol 2,4-cyclodiphosphate + CMP (R05637, EC 4.6.1.12). Catalysed by 2-C-methyl-D-erythritol 2,4-cyclodiphosphate synthase: HUW48_03985.
Step 6: 2-C-Methyl-D-erythritol 2,4-cyclodiphosphate <=> 1-Hydroxy-2-methyl-2-butenyl 4-diphosphate. 2-C-Methyl-D-erythritol 2,4-cyclodiphosphate + 2 Reduced ferredoxin <=> 1-Hydroxy-2-methyl-2-butenyl 4-diphosphate + H2O + 2 Oxidized ferredoxin (R08689, EC 1.17.7.1). Catalysed by (E)-4-hydroxy-3-methylbut-2-enyl-diphosphate synthase: ispG (HUW48_09755). Alternatively: 1-Hydroxy-2-methyl-2-butenyl 4-diphosphate + H2O + Oxidized flavodoxin <=> 2-C-Methyl-D-erythritol 2,4-cyclodiphosphate + Reduced flavodoxin (R10859, EC 1.17.7.3). Catalysed by (E)-4-hydroxy-3-methylbut-2-enyl-diphosphate synthase: ispG.
Step 7: 1-Hydroxy-2-methyl-2-butenyl 4-diphosphate <=> Isopentenyl diphosphate. 1-Hydroxy-2-methyl-2-butenyl 4-diphosphate + 2 Reduced ferredoxin + 2 H+ <=> Isopentenyl diphosphate + 2 Oxidized ferredoxin + H2O (R05884, EC 1.17.7.4). Catalysed by 4-hydroxy-3-methylbut-2-en-1-yl diphosphate reductase: HUW48_05940, HUW48_15825.
